Cardiolipin Biosynthesis CL(18:1(9Z)/22:5(4Z,7Z,10Z,13Z,16Z)/16:0/18:0) (SMP0215928, PW217621)

Organism: Homo sapiens
Category: Metabolite Pathway / Metabolic

Reactions among these elements
1. Dihydroxyacetone phosphate + NADH => Glycerol 3-phosphate + NAD; enzyme: Glycerol-3-phosphate dehydrogenase [NAD(+)], cytoplasmic (GPD1)
2. Oleoyl-CoA + Glycerol 3-phosphate => Coenzyme A + LysoPA(18:1(9Z)/0:0); enzyme: Glycerol-3-phosphate acyltransferase (GPAM), glycerol-3-phosphate acyltransferase
3. LysoPA(18:1(9Z)/0:0) + Osbondoyl-CoA => PA(18:1(9Z)/22:5(4Z,7Z,10Z,13Z,16Z)) + Coenzyme A; enzyme: 1-Acyl-sn-glycerol-3-phosphate acyltransferase epsilon (AGPAT5)
4. Cytidine triphosphate + PA(18:1(9Z)/22:5(4Z,7Z,10Z,13Z,16Z)) => Pyrophosphate + CDP-DG(18:1(9Z)/22:5(4Z,7Z,10Z,13Z,16Z)); enzyme: Phosphatidate cytidylyltransferase 2 (CDS2)
5. CDP-DG(18:1(9Z)/22:5(4Z,7Z,10Z,13Z,16Z)) + Glycerol 3-phosphate => PGP(18:1(9Z)/22:5(4Z,7Z,10Z,13Z,16Z)) + Cytidine monophosphate; enzyme: CDP-diacylglycerol--glycerol-3-phosphate 3-phosphatidyltransferase, mitochondrial (PGS1)

Proteins
Glycerol-3-phosphate dehydrogenase [NAD(+)], cytoplasmic (GPD1, P21695); 1-Acyl-sn-glycerol-3-phosphate acyltransferase epsilon (AGPAT5, Q9NUQ2); Phosphatidate cytidylyltransferase 2 (CDS2, O95674); CDP-diacylglycerol--glycerol-3-phosphate 3-phosphatidyltransferase, mitochondrial (PGS1, Q32NB8); Phosphatidylglycerophosphatase and protein-tyrosine phosphatase 1 (PTPMT1, Q8WUK0); Cardiolipin synthase (CRLS1, Q9UJA2); Glycerol-3-phosphate acyltransferase

Genes in the diagram
GPAM

Metabolites
CDP-DG(16:0/18:0); CDP-DG(18:1(9Z)/22:5(4Z,7Z,10Z,13Z,16Z)); Coenzyme A; Cytidine monophosphate; Cytidine triphosphate; Dihydroxyacetone phosphate; Glycerol 3-phosphate; Hydrogen Ion; LysoPA(18:1(9Z)/0:0); NAD; NADH; Oleoyl-CoA; Osbondoyl-CoA; PA(18:1(9Z)/22:5(4Z,7Z,10Z,13Z,16Z)); PG(16:0/16:0); PGP(18:1(9Z)/22:5(4Z,7Z,10Z,13Z,16Z)); Phosphate; Pyrophosphate; Water

Description
Cardiolipin (CL) is an important component of the inner mitochondrial membrane where it constitutes about 20% of the total lipid composition. It is essential for the optimal function of numerous enzymes that are involved in mitochondrial energy metabolism (Wikipedia). Cardiolipin biosynthesis occurs mainly in the mitochondria, but there also exists an alternative synthesis route for CDP-diacylglycerol that takes place in the endoplasmic reticulum. This second route may supplement this pathway. All membrane-localized enzymes are coloured dark green in the image. First, dihydroxyacetone phosphate (or glycerone phosphate) from glycolysis is used by the cytosolic enzyme glycerol-3-phosphate dehydrogenase [NAD(+)] to synthesize sn-glycerol 3-phosphate. Second, the mitochondrial outer membrane enzyme glycerol-3-phosphate acyltransferase esterifies an acyl-group to the sn-1 position of sn-glycerol 3-phosphate to form 1-acyl-sn-glycerol 3-phosphate (lysophosphatidic acid or LPA). Third, the enzyme 1-acyl-sn-glycerol-3-phosphate acyltransferase converts LPA into phosphatidic acid (PA or 1,2-diacyl-sn-glycerol 3-phosphate) by esterifying an acyl-group to the sn-2 position of the glycerol backbone. PA is then transferred to the inner mitochondrial membrane to continue cardiolipin synthesis. Fourth, magnesium-dependent phosphatidate cytidylyltransferase catalyzes the conversion of PA into CDP-diacylglycerol. Fifth, CDP-diacylglycerol--glycerol-3-phosphate 3-phosphatidyltransferase synthesizes phosphatidylglycerophosphate (PGP). Sixth, phosphatidylglycerophosphatase and protein-tyrosine phosphatase dephosphorylates PGP to form phosphatidylglycerol (PG). Last, cardiolipin synthase catalyzes the synthesis of cardiolipin by transferring a phosphatidyl group from a second CDP-diacylglycerol to PG. It requires a divalent metal cation cofactor.

References
PMID 16678169, PMID 21173190, PMID 22409430, PMID 18238778, PMID 24549054, PMID 7772607, PMID 14702039, PMID 17974005